One subsystem of 35814.53 (emmamglass/ProbioticsAndWomensHealth), a genome-scale metabolic model of Bordetella holmesii: 4 reactions and 5 genes.
The model file names no subsystems; reactions are grouped by the subsystem or pathway that their identifiers have in BiGG, VMH, KEGG or MetaCyc, so a group may be only a fragment of its pathway.
The model names genes by KEGG entries, such as bho:D560_0668. These are probably homologs, not this organism's own genes.

1. 1D-myo-Inositol 1-phosphate phosphohydrolase, EC 3.1.3.25
   Inositol 1-phosphate + H2O => L-Inositol + Phosphate  (cytosol)
   Genes: bho:D560_0668 or rle:RL2621 or bho:D560_0073

2. 1D-myo-Inositol 4-phosphate phosphohydrolase, EC 3.1.3.25
   Inositol 4-phosphate + H2O => Phosphate + L-Inositol  (cytosol)
   Genes: bho:D560_0668 or rle:RL2621 or bho:D560_0073

3. D-Chiro-Inositol:Nad+ Oxidoreductase, EC 1.1.1.18, 1.1.1.369
   (+)-chiro-inositol + NAD <=> (2R,3R,4S,5S,6R)-2,3,4,5,6-pentahydroxycyclohexanone + NADH + H+  (cytosol)
   Genes: agv:OJF2_43990

4. Myo-Inositol-Hexaphosphate 3-Phosphohydrolase, EC 3.1.3.62, 3.1.3.8
   Phytate + H2O <=> Inositol 1,2,4,5,6-pentakisphosphate + Phosphate  (cytosol)
   Genes: obg:Verru16b_01485

Genes: bho:D560_0668, rle:RL2621, bho:D560_0073, agv:OJF2_43990, obg:Verru16b_01485

Subsystem: Inositol phosphate metabolism